Path2Models BMID000000140671: genome-scale metabolic model of Clostridium botulinum (strain Okra / Type B1)
Generated automatically from KEGG and MetaCyc with the SuBliMinaL Toolbox for the Path2Models project (PMID 24180668). The file also holds 1605 placeholder transport steps without genes, one for each metabolite, which are not listed.

The model has 1606 reactions, 3147 metabolites and 1269 genes. Metabolites by compartment: intracellular 1557, extracellular 1557, biomass 33.
The model assigns no subsystems; reactions are grouped by the KEGG pathway of their KEGG reaction, so a group may be only a fragment of its pathway. Arrows are two-way because the pipeline did not curate directions.

Subsystems (reactions, genes):
- Reactions with no subsystem: 627, 421
- Purine metabolism: 98, 116
- Pyrimidine metabolism: 82, 89
- Porphyrin and chlorophyll metabolism: 57, 49
- Glycolysis / Gluconeogenesis: 45, 74
- Fatty acid biosynthesis: 44, 13
- Cysteine and methionine metabolism: 39, 64
- Amino sugar and nucleotide sugar metabolism: 38, 60
- Arginine and proline metabolism: 38, 58
- Pyruvate metabolism: 32, 58
- Methane metabolism: 30, 55
- Pentose phosphate pathway: 27, 42
- Aminoacyl-tRNA biosynthesis: 27, 61
- Glycine, serine and threonine metabolism: 26, 45
- One carbon pool by folate: 24, 24
- Pantothenate and CoA biosynthesis: 24, 28
- Glycerophospholipid metabolism: 24, 29
- Alanine, aspartate and glutamate metabolism: 23, 53
- Fructose and mannose metabolism: 22, 31
- Carbon fixation pathways in prokaryotes: 22, 59
- Nicotinate and nicotinamide metabolism: 22, 23
- Glyoxylate and dicarboxylate metabolism: 21, 23
- Butanoate metabolism: 21, 40
- Folate biosynthesis: 20, 15
- Carbon fixation in photosynthetic organisms: 19, 39
- Citrate cycle (TCA cycle): 19, 26
- Terpenoid backbone biosynthesis: 17, 22
- Lysine biosynthesis: 17, 30
- Phenylalanine, tyrosine and tryptophan biosynthesis: 17, 29
- Nitrogen metabolism: 16, 21
- Vitamin B6 metabolism: 16, 10
- Starch and sucrose metabolism: 15, 23
- Valine, leucine and isoleucine degradation: 15, 15
- Glycerolipid metabolism: 15, 21
- Peptidoglycan biosynthesis: 15, 26
- Tryptophan metabolism: 14, 11
- Thiamine metabolism: 14, 18
- Galactose metabolism: 13, 18
- Histidine metabolism: 13, 25
- Tyrosine metabolism: 13, 10
- Valine, leucine and isoleucine biosynthesis: 12, 7
- Benzoate degradation: 11, 13
- Riboflavin metabolism: 11, 20
- Biotin metabolism: 11, 10
- Fatty acid degradation: 9, 13
- Sulfur metabolism: 9, 17
- Phenylalanine metabolism: 9, 20
- Selenocompound metabolism: 9, 15
- Propanoate metabolism: 8, 17
- beta-Alanine metabolism: 8, 10
- Chloroalkane and chloroalkene degradation: 8, 7
- Ubiquinone and other terpenoid-quinone biosynthesis: 7, 6
- D-Glutamine and D-glutamate metabolism: 7, 20
- Lysine degradation: 6, 7
- Glutathione metabolism: 6, 4
- Streptomycin biosynthesis: 6, 14
- Steroid degradation: 6, 0
- Biosynthesis of unsaturated fatty acids: 5, 5
- Taurine and hypotaurine metabolism: 5, 14
- Pentose and glucuronate interconversions: 4, 6
- Ascorbate and aldarate metabolism: 4, 5
- Polyketide sugar unit biosynthesis: 4, 12
- Polycyclic aromatic hydrocarbon degradation: 4, 1
- Inositol phosphate metabolism: 3, 4
- Cyanoamino acid metabolism: 3, 7
- Glucosinolate biosynthesis: 3, 2
- Isoquinoline alkaloid biosynthesis: 3, 5
- Xylene degradation: 3, 5
- Naphthalene degradation: 3, 2
- D-Arginine and D-ornithine metabolism: 3, 0
- Fatty acid elongation: 2, 2
- Tropane, piperidine and pyridine alkaloid biosynthesis: 2, 9
- Dioxin degradation: 2, 5
- D-Alanine metabolism: 2, 10
- Butirosin and neomycin biosynthesis: 2, 7
- Aminobenzoate degradation: 2, 4
- Lipoic acid metabolism: 2, 4
- Primary bile acid biosynthesis: 2, 2
- Ether lipid metabolism: 2, 1
- Sphingolipid metabolism: 2, 1
- Synthesis and degradation of ketone bodies: 1, 1
- Novobiocin biosynthesis: 1, 4
- Caprolactam degradation: 1, 1
- Biosynthesis of vancomycin group antibiotics: 1, 4
- Tetracycline biosynthesis: 1, 4
- Aflatoxin biosynthesis: 1, 4
- Nitrotoluene degradation: 1, 7
- Zeatin biosynthesis: 1, 1
- N-Glycan biosynthesis: 1, 1
- Biosynthesis of ansamycins: 1, 2
- Limonene and pinene degradation: 1, 1
- Bisphenol degradation: 1, 1
- Styrene degradation: 1, 3
- Chlorocyclohexane and chlorobenzene degradation: 1, 3
- C5-Branched dibasic acid metabolism: 1, 0

Biomass reaction BIOMASS_REACTION: glycine + L-tyrosine zwitterion + L-aspartate(1-) + L-lysinium(1+) + L-threonine zwitterion + L-isoleucine zwitterion + L-leucine zwitterion + L-valine zwitterion + L-argininium(1+) + L-asparagine zwitterion + glutamate(1-) + L-glutamine zwitterion + L-proline + L-histidine zwitterion + L-alanine zwitterion + L-serine + L-cysteine zwitterion + L-methionine zwitterion + L-phenylalanine + L-tryptophan zwitterion + AMP + GMP(3-) + CMP + UMP(2-) + dAMP + dGMP(2-) + dCMP(2-) + dTMP + glycogen + ATP => ADP + phosphate + biomass